Cardiolipin Biosynthesis CL(10:0/11:0/i-20:0/i-24:0) (SMP0176413, PW178105)

Organism: Homo sapiens
Category: Metabolic

Summary:
Cardiolipin (CL) is an important component of the inner mitochondrial membrane where it constitutes about 20% of the total lipid composition. It is essential for the optimal function of numerous enzymes that are involved in mitochondrial energy metabolism (Wikipedia). Cardiolipin biosynthesis occurs mainly in the mitochondria, but there also exists an alternative synthesis route for CDP-diacylglycerol that takes place in the endoplasmic reticulum. This second route may supplement this pathway. All membrane-localized enzymes are coloured dark green in the image. First, dihydroxyacetone phosphate (or glycerone phosphate) from glycolysis is used by the cytosolic enzyme glycerol-3-phosphate dehydrogenase [NAD(+)] to synthesize sn-glycerol 3-phosphate. Second, the mitochondrial outer membrane enzyme glycerol-3-phosphate acyltransferase esterifies an acyl-group to the sn-1 position of sn-glycerol 3-phosphate to form 1-acyl-sn-glycerol 3-phosphate (lysophosphatidic acid or LPA). Third, the enzyme 1-acyl-sn-glycerol-3-phosphate acyltransferase converts LPA into phosphatidic acid (PA or 1,2-diacyl-sn-glycerol 3-phosphate) by esterifying an acyl-group to the sn-2 position of the glycerol backbone. PA is then transferred to the inner mitochondrial membrane to continue cardiolipin synthesis. Fourth, magnesium-dependent phosphatidate cytidylyltransferase catalyzes the conversion of PA into CDP-diacylglycerol. Fifth, CDP-diacylglycerol--glycerol-3-phosphate 3-phosphatidyltransferase synthesizes phosphatidylglycerophosphate (PGP). Sixth, phosphatidylglycerophosphatase and protein-tyrosine phosphatase dephosphorylates PGP to form phosphatidylglycerol (PG). Last, cardiolipin synthase catalyzes the synthesis of cardiolipin by transferring a phosphatidyl group from a second CDP-diacylglycerol to PG. It requires a divalent metal cation cofactor.

Reactions among these elements:
1. Dihydroxyacetone phosphate + NADH => Glycerol 3-phosphate + NAD; enzyme: Glycerol-3-phosphate dehydrogenase [NAD(+)], cytoplasmic (GPD1)
2. Decanoyl-CoA + Glycerol 3-phosphate => Coenzyme A + LysoPA(10:0/0:0); enzyme: Glycerol-3-phosphate acyltransferase (GPAM), glycerol-3-phosphate acyltransferase

Proteins:
Glycerol-3-phosphate dehydrogenase [NAD(+)], cytoplasmic (GPD1, P21695); 1-Acyl-sn-glycerol-3-phosphate acyltransferase epsilon (AGPAT5, Q9NUQ2); Phosphatidate cytidylyltransferase 2 (CDS2, O95674); CDP-diacylglycerol--glycerol-3-phosphate 3-phosphatidyltransferase, mitochondrial (PGS1, Q32NB8); Phosphatidylglycerophosphatase and protein-tyrosine phosphatase 1 (PTPMT1, Q8WUK0); Cardiolipin synthase (CRLS1, Q9UJA2); Glycerol-3-phosphate acyltransferase

Genes in the diagram:
GPAM

Metabolites:
CDP-DG(i-20:0/i-24:0); Coenzyme A; Cytidine monophosphate; Cytidine triphosphate; Decanoyl-CoA; Dihydroxyacetone phosphate; Glycerol 3-phosphate; Hydrogen Ion; LysoPA(10:0/0:0); NAD; NADH; PG(16:0/16:0); Phosphate; Pyrophosphate; Undecanoyl-CoA; Water

References:
PMID 16678169, PMID 21173190, PMID 22409430, PMID 18238778, PMID 16460752, PMID 24549054, PMID 7772607, PMID 14702039, PMID 17974005